Carbapenem biosynthesis - Serratia sp. NGAS9
KEGG pathway sern00332
Organism: Serratia sp. NGAS9 (Prokaryotes > Bacteria > Enterobacteria > Serratia)
The steps and any description are KEGG's general ones. This genome's genes are matched to them by orthology.
Only part of this genome's gene assignments is listed here.
Class: Metabolism > Biosynthesis of other secondary metabolites

Carbapenems are broad-spectrum beta-lactam antibiotics, which are often considered as the antibiotics of last resort. A naturally occurring carbapenem, thienamycin, was first discovered in Streptomyces cattleya. This diagram shows how a simple carbapenem, carbapenem-3-carboxylate, is synthesized from malonyl-CoA and pyrroline-5-carboxylate. For structurally complex carbapenems, such as thienamycin, olivanic acid, epi-thienamycin and carbapenems of the OA-6129 group, uncertainty remains about the mechanism and timing for the inversion of the C-5 carbapenam bridgehead, the desaturation of the C-2/C-3 bond and the attachment of the C-2 and C-6 side chains.

## Reactions
* L-Glutamate => L-Glutamyl 5-phosphate. ATP + L-Glutamate <=> ADP + L-Glutamyl 5-phosphate (R00239, EC 2.7.2.11). Catalysed by glutamate 5-kinase: proB (GUC32_04235).
* L-Glutamyl 5-phosphate => L-Glutamate 5-semialdehyde. L-Glutamate 5-semialdehyde + Orthophosphate + NADP+ <=> L-Glutamyl 5-phosphate + NADPH + H+ (R03313, EC 1.2.1.41). Catalysed by glutamate-5-semialdehyde dehydrogenase: proA (GUC32_04240).
